One subsystem of AGORA2 Blautia torques ERR1022357, a genome-scale metabolic model of Blautia torques ERR1022357, version 2.01: 4 reactions and 2 genes.

- L-cysteinylglycine + H2O -> L-cysteine + Glycine in the cytosol. Alanyl Aminopeptidase (Cys-Gly) (EC 3.4.11.1, 3.4.11.2, 3.4.11.23, 3.4.13.-, 3.4.13.18), encoded by ERR1022357.contigs.RAST.CDS.1216 or ERR1022357.contigs.RAST.CDS.684. Rhea 28786; KEGG R00899; MetaNetX MNXR95828.
- ATP + L-cysteine + L-glutamate -> ADP + gamma-L-Glutamyl-L-cysteine + H+ + phosphate in the cytosol. Gamma-Glutamylcysteine Synthetase (EC 6.3.2.2), no gene assigned. Rhea 13288; KEGG R00894; MetaNetX MNXR100074.
- ATP + gamma-L-Glutamyl-L-cysteine + Glycine -> ADP + Reduced glutathione + H+ + phosphate in the cytosol. Glutathione Synthetase (EC 6.3.2.3), no gene assigned. Rhea 13560; KEGG R00497; MetaNetX MNXR100450.
- L-cysteinylglycine + L-glutamate -> Reduced glutathione + H2O in the cytosol. Gamma-glutamyltransferase (EC 2.3.2.2), no gene assigned. MetaNetX MNXR31648.

Genes: ERR1022357.contigs.RAST.CDS.1216, ERR1022357.contigs.RAST.CDS.684

Subsystem: Glutathione metabolism